AGORA2 Enterococcus faecalis T14: Squalene and cholesterol synthesis
Organism: Enterococcus faecalis T14
5 reactions and 5 genes.

1. Hydroxymethylglutaryl CoA synthase, EC 2.3.3.10
   CoA + H+ + Hydroxymethylglutaryl-CoA <-> Acetoacetyl-CoA + Acetyl-CoA + H2O  (cytosol)
   Genes: UCQ_RS10450

2. Mevalonate Kinase (ATP) Cytosol
   ATP + (R)-mevalonate -> (R)-5-phosphonatomevalonate(3-) + ADP + H+  (cytosol)
   Genes: UCQ_RS07995

3. Phosphomevalonate Kinase, Cytosol
   (R)-5-phosphonatomevalonate(3-) + ATP -> (R)-5-Diphosphomevalonate + ADP  (cytosol)
   Genes: UCQ_RS07985

4. Diphosphomevalonate Decarboxylase, Cytosol
   (R)-5-Diphosphomevalonate + ATP -> ADP + CO2 + Isopentenyl diphosphate + phosphate  (cytosol)
   Genes: UCQ_RS07990

5. Isopentenyl-Diphosphate D-Isomerase, EC 5.3.3.2
   Isopentenyl diphosphate <-> Dimethylallyl diphosphate  (cytosol)
   Genes: UCQ_RS07980